One subsystem of AGORA2 Parabacteroides distasonis ATCC 8503, a genome-scale metabolic model of Parabacteroides distasonis ATCC 8503, version 2.01: 12 reactions and 5 genes.
Reactions are grouped by the subsystem they have in other AGORA2 strains.

1. ATP synthase (four protons for one ATP), periplasmatic
   ADP [cytoplasm] + 4 H+ [periplasm] + phosphate [cytoplasm] => ATP [cytoplasm] + H2O [cytoplasm] + 3 H+ [cytoplasm]

2. cytochrome oxidase bd (ubiquinol-8: 2 protons), periplasmatic
   2 H+ [cytoplasm] + 0.5 O2 [cytoplasm] + Ubiquinol-8 [cytoplasm] => H2O [cytoplasm] + 2 H+ [periplasm] + Ubiquinone-8 [cytoplasm]

3. hydrogenase (ubiquinone-8: 2 protons), periplasmatic
   Hydrogen [cytoplasm] + 2 H+ [cytoplasm] + Ubiquinone-8 [cytoplasm] => 2 H+ [periplasm] + Ubiquinol-8 [cytoplasm]

4. Hydrogenase (Demethylmenaquinone-8: 2 protons), EC 1.12.99.6
   2-Demethylmenaquinone 8 + Hydrogen => 2-Demethylmenaquinol 8  (cytoplasm)
   Genes: 435591.18.peg.1847 and 435591.18.peg.1846

5. NADH dehydrogenase (ubiquinone-8 ), EC 1.6.5.3
   H+ + NADH + Ubiquinone-8 => NAD+ + Ubiquinol-8  (cytoplasm)
   Genes: 435591.18.peg.50

6. NADH dehydrogenase (demethylmenaquinone-8 & 0 protons), EC 1.6.5.3
   2-Demethylmenaquinone 8 + H+ + NADH => 2-Demethylmenaquinol 8 + NAD+  (cytoplasm)
   Genes: 435591.18.peg.50

7. Ammonia-forming cytochrome c nitrite reductase, periplasmic (Ubiquinol), periplasmatic
   2 H+ [periplasm] + Nitrite [periplasm] + 3 Ubiquinol-8 [cytoplasm] => 2 H2O [periplasm] + Ammonium [periplasm] + 3 Ubiquinone-8 [cytoplasm]

8. Cytochrome c nitrite reductase, EC 1.7.2.2
   6 Ferricytochrome c + 2 H2O + Ammonium <=> 6 Ferrocytochrome C + 8 H+ + Nitrite  (cytoplasm)
   Genes: 435591.18.peg.108 or 435591.18.peg.680

9. cytochrome oxidase bd (menaquinol-8: 2 protons), periplasmatic
   2 H+ [cytoplasm] + Menaquinol 8 [cytoplasm] + 0.5 O2 [cytoplasm] => H2O [cytoplasm] + 2 H+ [periplasm] + Menaquinone 8 [cytoplasm]

10. Hydrogenase (menaquinone8: 2 protons), periplasmatic
   Hydrogen [cytoplasm] + 2 H+ [cytoplasm] + Menaquinone 8 [cytoplasm] => 2 H+ [periplasm] + Menaquinol 8 [cytoplasm]

11. Ammonia-forming cytochrome c nitrite reductase, periplasmic (Menaquinol), periplasmatic
   2 H+ [periplasm] + 3 Menaquinol 8 [cytoplasm] + Nitrite [periplasm] => 2 H2O [periplasm] + 3 Menaquinone 8 [cytoplasm] + Ammonium [periplasm]

12. NADH dehydrogenase (menaquinone-8 & 0 protons), EC 1.6.5.3
   H+ + Menaquinone 8 + NADH => Menaquinol 8 + NAD+  (cytoplasm)
   Genes: 435591.18.peg.50

Genes: 435591.18.peg.1847, 435591.18.peg.1846, 435591.18.peg.50, 435591.18.peg.108, 435591.18.peg.680

Subsystem: Respiration